filtered-Reactions.tbl (DriesClose/Validation-PaRMMoSaHN): L-arabinose degradation II
Organism: an organism or community that the file does not name
22 reactions and 6 genes.

1. Glycerol:NAD+ oxidoreductase (rxn00763_c0), EC 1.1.1.1
   NAD + Glycerol <=> H+ + NADH + D-Glyceraldehyde  (cytosol)
   Genes: MAHDIM_01965 or MAHDIM_02315 or MAHDIM_07010 or MAHDIM_10890 or MAHDIM_12250
   KEGG R01036; MetaNetX MNXR95709

2. Glycerol:NADP+ oxidoreductase (rxn00765_c0), EC 1.1.1.21, 1.1.1.139
   NADP + Glycerol <=> H+ + NADPH + D-Glyceraldehyde  (cytosol)
   Genes: MAHDIM_01965 or MAHDIM_02315 or MAHDIM_07010 or MAHDIM_10890 or MAHDIM_12250
   KEGG R01041; MetaNetX MNXR95711

3. Xylitol:NADP+ oxidoreductase (rxn01043_c0), EC 1.1.1.21, 1.1.1.139
   NADP + Xylitol <=> H+ + NADPH + Xylose  (cytosol)
   Genes: MAHDIM_01965 or MAHDIM_02315 or MAHDIM_07010 or MAHDIM_10890
   KEGG R01431; MetaNetX MNXR105261

4. L-Arabitol:NAD+ 1-oxidoreductase (rxn01290_c0), EC 1.1.1.21, 1.1.1.139
   NAD + L-Lyxitol <=> H+ + NADH + L-Arabinose  (cytosol)
   Genes: MAHDIM_01965 or MAHDIM_02315 or MAHDIM_07010 or MAHDIM_10890
   KEGG R01758; MetaNetX MNXR107157

5. L-Arabitol:NADP+ 1-oxidoreductase (rxn01291_c0), EC 1.1.1.21, 1.1.1.139
   NADP + L-Lyxitol <=> H+ + NADPH + L-Arabinose  (cytosol)
   Genes: MAHDIM_01965 or MAHDIM_02315 or MAHDIM_07010 or MAHDIM_10890
   KEGG R01759; MetaNetX MNXR107158

6. D-Glucitol:NADP+ 1-oxidoreductase (rxn01310_c0), EC 1.1.1.21, 1.1.1.139
   NADP + Sorbitol <=> H+ + D-Glucose + NADPH  (cytosol)
   Genes: MAHDIM_01965 or MAHDIM_02315 or MAHDIM_07010 or MAHDIM_10890

7. Lactaldehyde:NAD+ 1-oxidoreductase (rxn01835_c0), EC 1.1.1.21, 1.1.1.139
   NAD + Lactaldehyde <=> H+ + NADH + 2-Oxopropanal  (cytosol)
   Genes: MAHDIM_01965 or MAHDIM_02315 or MAHDIM_07010 or MAHDIM_10890
   KEGG R02531, R10715; MetaNetX MNXR95715

8. (R)-Lactaldehyde:NAD+ oxidoreductase (rxn01831_c0), EC 1.1.1.21, 1.1.1.139
   NAD + D-Lactaldehyde <=> H+ + NADH + 2-Oxopropanal  (cytosol)
   Genes: MAHDIM_01965 or MAHDIM_02315 or MAHDIM_07010 or MAHDIM_10890
   KEGG R02527; MetaNetX MNXR101008

9. Alditol:NAD+ 1-oxidoreductase (rxn06252_c0), EC 1.1.1.21, 1.1.1.139
   NAD + Alditol <=> H+ + NADH + Aldose  (cytosol)
   Genes: MAHDIM_01965 or MAHDIM_02315 or MAHDIM_07010 or MAHDIM_10890
   KEGG R02819; MetaNetX MNXR107749

10. Alditol:NADP+ 1-oxidoreductase (rxn06253_c0), EC 1.1.1.21, 1.1.1.139
   NADP + Alditol <=> H+ + NADPH + Aldose  (cytosol)
   Genes: MAHDIM_01965 or MAHDIM_02315 or MAHDIM_07010 or MAHDIM_10890
   KEGG R02820; MetaNetX MNXR107750

11. galactitol:NAD+ 1-oxidoreductase (rxn11551_c0), EC 1.1.1.21, 1.1.1.139
   H+ + NADH + Galactose <=> NAD + Dulcose  (cytosol)
   Genes: MAHDIM_01965 or MAHDIM_02315 or MAHDIM_07010 or MAHDIM_10890
   KEGG R01093; MetaNetX MNXR106821

12. galactitol:NADP+ 1-oxidoreductase (rxn11552_c0), EC 1.1.1.21, 1.1.1.139
   H+ + NADPH + Galactose <=> NADP + Dulcose  (cytosol)
   Genes: MAHDIM_01965 or MAHDIM_02315 or MAHDIM_07010 or MAHDIM_10890
   KEGG R01095; MetaNetX MNXR100003

13. galactitol:NAD+ 1-oxidoreductase (rxn15122_c0), EC 1.1.1.21, 1.1.1.139
   H+ + NADH + beta D-Galactose <=> NAD + Dulcose  (cytosol)
   Genes: MAHDIM_01965 or MAHDIM_02315 or MAHDIM_07010 or MAHDIM_10890

14. galactitol:NADP+ 1-oxidoreductase (rxn15126_c0), EC 1.1.1.21, 1.1.1.139
   H+ + NADPH + beta D-Galactose <=> NADP + Dulcose  (cytosol)
   Genes: MAHDIM_01965 or MAHDIM_02315 or MAHDIM_07010 or MAHDIM_10890

15. xylitol:NADP+ oxidoreductase (rxn15189_c0), EC 1.1.1.21, 1.1.1.139
   NADP + Xylitol <=> H+ + NADPH + alpha-D-Xylose  (cytosol)
   Genes: MAHDIM_01965 or MAHDIM_02315 or MAHDIM_07010 or MAHDIM_10890

16. xylitol:NADP+ oxidoreductase (rxn15190_c0), EC 1.1.1.21, 1.1.1.139
   NADP + Xylitol <=> H+ + NADPH + beta-D-Xylose  (cytosol)
   Genes: MAHDIM_01965 or MAHDIM_02315 or MAHDIM_07010 or MAHDIM_10890

17. L-Arabitol:NAD+ 1-oxidoreductase (rxn15238_c0), EC 1.1.1.21, 1.1.1.139
   NAD + L-Lyxitol <=> H+ + NADH + beta-L-Arabinose  (cytosol)
   Genes: MAHDIM_01965 or MAHDIM_02315 or MAHDIM_07010 or MAHDIM_10890

18. L-Arabitol:NADP+ 1-oxidoreductase (rxn15240_c0), EC 1.1.1.21, 1.1.1.139
   NADP + L-Lyxitol <=> H+ + NADPH + beta-L-Arabinose  (cytosol)
   Genes: MAHDIM_01965 or MAHDIM_02315 or MAHDIM_07010 or MAHDIM_10890

19. L-Arabitol:NAD+ 1-oxidoreductase (rxn15239_c0), EC 1.1.1.21, 1.1.1.139
   NAD + L-Lyxitol <=> H+ + NADH + alpha-L-Arabinose  (cytosol)
   Genes: MAHDIM_01965 or MAHDIM_02315 or MAHDIM_07010 or MAHDIM_10890

20. L-Arabitol:NADP+ 1-oxidoreductase (rxn15241_c0), EC 1.1.1.21, 1.1.1.139
   NADP + L-Lyxitol <=> H+ + NADPH + alpha-L-Arabinose  (cytosol)
   Genes: MAHDIM_01965 or MAHDIM_02315 or MAHDIM_07010 or MAHDIM_10890

21. Propane-1,2-diol:NAD+ 1-oxidoreductase (rxn15345_c0), EC 1.1.1.21, 1.1.1.139
   NADP + (2S)-propane-1,2-diol <=> H+ + NADPH + L-Lactaldehyde  (cytosol)
   Genes: MAHDIM_01965 or MAHDIM_02315 or MAHDIM_07010 or MAHDIM_10250 or MAHDIM_10890

22. Propane-1,2-diol:NAD+ 1-oxidoreductase (rxn15346_c0), EC 1.1.1.21, 1.1.1.139
   NADP + (R)-1,2-Propanediol <=> H+ + NADPH + D-Lactaldehyde  (cytosol)
   Genes: MAHDIM_01965 or MAHDIM_02315 or MAHDIM_07010 or MAHDIM_10890

Genes: MAHDIM_01965, MAHDIM_02315, MAHDIM_07010, MAHDIM_10890, MAHDIM_12250, MAHDIM_10250